One subsystem of Path2Models BMID000000141304, a genome-scale metabolic model of Escherichia coli (strain K12 / DH10B): 1 reaction and 2 genes.
The model assigns no subsystems; reactions are grouped by the KEGG pathway of their KEGG reaction, so a group may be only a fragment of its pathway. Arrows are two-way because the pipeline did not curate directions.

reaction | equation | compartment | EC | gene rule | PMID
Acetyl-CoA:acetyl-CoA C-acetyltransferase | CoA + acetoacetyl-CoA(4-) <=> 2 acetyl-CoA(4-) | intracellular | 2.3.1.16, 2.3.1.9 | ECDH10B_2382 or ECDH10B_3016 | -

Genes: ECDH10B_2382, ECDH10B_3016

Subsystem: Synthesis and degradation of ketone bodies